Carbapenem biosynthesis - Corynebacterium sp. sy039
KEGG pathway cory00332
Organism: Corynebacterium sp. sy039 (Prokaryotes > Bacteria > Actinomycetota > Corynebacterium)
Genes are placed on KEGG's reference pathway by orthology. The organism may not use every step.
Class: Metabolism > Biosynthesis of other secondary metabolites

Reactions:
- L-Glutamate => L-Glutamyl 5-phosphate. ATP + L-Glutamate <=> ADP + L-Glutamyl 5-phosphate (R00239, EC 2.7.2.11). Catalysed by glutamate 5-kinase: FQV43_07750.
- L-Glutamyl 5-phosphate => L-Glutamate 5-semialdehyde. L-Glutamate 5-semialdehyde + Orthophosphate + NADP+ <=> L-Glutamyl 5-phosphate + NADPH + H+ (R03313, EC 1.2.1.41). Catalysed by glutamate-5-semialdehyde dehydrogenase: FQV43_07745.
